Glutathione metabolism in Clostridium botulinum NCTC 2916
Subsystem of AGORA2 Clostridium botulinum NCTC 2916, a genome-scale metabolic model of Clostridium botulinum NCTC 2916, version 2.01. It holds 5 reactions and 11 genes.

1. Alanyl Aminopeptidase (Cys-Gly) (AMPTASECG), EC 3.4.11.1, 3.4.11.2, 3.4.11.23, 3.4.13.-, 3.4.13.18
   L-cysteinylglycine + H2O -> L-cysteine + Glycine  (cytosol)
   Genes: (CBN_RS17825 or CBN_RS07030 or WP_003359381.1) or (CBN_RS01455 or CBN_RS11455) or (CBN_RS09330 or CBN_RS12990 or CBN_RS12320) or CBN_RS07150

2. Gamma-Glutamylcysteine Synthetase (GLUCYS), EC 6.3.2.2
   ATP + L-cysteine + L-glutamate -> ADP + gamma-L-Glutamyl-L-cysteine + H+ + phosphate  (cytosol)

3. Glutathione Synthetase (GTHS), EC 6.3.2.3
   ATP + gamma-L-Glutamyl-L-cysteine + Glycine -> ADP + Reduced glutathione + H+ + phosphate  (cytosol)

4. glutathione:NADP+ oxidoreductase (CoA-acylating) (GLTNOR)
   CoA + Reduced glutathione + NADP+ <-> CoA-glutathione + NADPH  (cytosol)
   Genes: WP_003355996.1 or CBN_RS00615

5. Gamma-glutamyltransferase (GGTA), EC 2.3.2.2
   L-cysteinylglycine + L-glutamate -> Reduced glutathione + H2O  (cytosol)